One subsystem of Path2Models BMID000000140262, a genome-scale metabolic model of Corynebacterium pseudotuberculosis 3/99-5: 23 reactions and 28 genes.
The model assigns no subsystems; reactions are grouped by the KEGG pathway of their KEGG reaction, so a group may be only a fragment of its pathway. Arrows are two-way because the pipeline did not curate directions.

reaction | equation | compartment | EC | gene rule | PMID
oxalosuccinate carboxy-lyase (2-oxoglutarate-forming) | H(+) + oxalatosuccinate(3-) <-> CO(2) + 2-oxoglutarate | intracellular | 1.1.1.41, 1.1.1.42, 4.1.1.- | Cp3995_0464 or MetaCyc_GJTM_480_MONOMER | -
Isocitrate:NAD+ oxidoreductase (decarboxylating) | NAD(+) + isocitrate(3-) <-> NADH(2-) + CO(2) + 2-oxoglutarate | intracellular | 1.1.1.286, 1.1.1.41 | Cp3995_0464 | -
2-oxoglutarate:ferredoxin oxidoreductase (decarboxylating) | 2 H(+) + CO(2) + 2 reduced ferredoxin + succinyl-CoA(5-) <-> CoA + 2 oxidized ferredoxin + 2-oxoglutarate | intracellular | 1.2.7.3 | Cp3995_0242 or Cp3995_0480 or Cp3995_1475 | -
R00621 | 2 H(+) + 2-oxoglutarate + Thiamine diphosphate <-> CO(2) + 3-Carboxy-1-hydroxypropyl-ThPP | intracellular | 1.2.4.2 | Cp3995_0242 or Cp3995_0480 or Cp3995_1475 | -
R03316 | [Dihydrolipoyllysine-residue succinyltransferase] S-succinyldihydrolipoyllysine + Thiamine diphosphate <-> 3-Carboxy-1-hydroxypropyl-ThPP + Enzyme N6-(lipoyl)lysine | intracellular | 1.2.4.2 | Cp3995_0242 or Cp3995_0480 or Cp3995_1475 | -
R03270 | H(+) + [Dihydrolipoyllysine-residue acetyltransferase] S-acetyldihydrolipoyllysine + Thiamine diphosphate <-> 2-Hydroxyethyl-ThPP + Enzyme N6-(lipoyl)lysine | intracellular | 1.2.4.1 | Cp3995_1539 or Cp3995_0242 or Cp3995_0480 | -
pyruvate:thiamin diphosphate acetaldehydetransferase (decarboxylating) | H(+) + H(+) + pyruvate + Thiamine diphosphate <-> CO(2) + 2-Hydroxyethyl-ThPP | intracellular | 1.2.4.1, 2.2.1.6, 4.1.1.1 | Cp3995_1539 or Cp3995_0905 or Cp3995_0242 or Cp3995_0480 or MetaCyc_GJTM_1578_MONOMER | -
GTP:oxaloacetate carboxy-lyase (adding GTP;phosphoenolpyruvate-forming) | H(+) + oxaloacetate + GTP <-> CO(2) + GDP(2-) + phosphoenolpyruvate | intracellular | 4.1.1.32 | Cp3995_1997 or Cp3995_1128 or MetaCyc_GJTM_1161_MONOMER or MetaCyc_GJTM_2055_MONOMER | -
ITP:oxaloacetate carboxy-lyase (adding ITP; phosphoenolpyruvate-forming) | H(+) + CO(2) + phosphoenolpyruvate + IDP <-> ITP(3-) + oxaloacetate | intracellular | 4.1.1.32, 4.1.1.49 | Cp3995_1997 or Cp3995_1128 | -
acetyl-CoA:oxaloacetate C-acetyltransferase (thioester-hydrolysing) | H2O + acetyl-CoA(4-) + oxaloacetate <-> H(+) + CoA + citrate | intracellular | 2.3.3.1, 2.3.3.3, 4.1.3.7 | Cp3995_0614 or Cp3995_0662 or Cp3995_1183 or MetaCyc_GJTM_634_MONOMER | -
citrate hydro-lyase (cis-aconitate-forming) | H2O + cis-aconitate(3-) <-> citrate | intracellular | 4.2.1.3, 4.2.1.4 | Cp3995_1101 or MetaCyc_GJTM_1134_MONOMER | -
acetyl-CoA:oxaloacetate C-acetyltransferase [(pro-S)-carboxymethyl-forming, ADP-phosphorylating] | CoA + citrate + ATP <-> acetyl-CoA(4-) + oxaloacetate + ADP + phosphate | intracellular | 2.3.3.8, 4.1.3.6 | Cp3995_0614 or Cp3995_0662 or Cp3995_1183 | -
pyruvate:ferredoxin 2-oxidoreductase (CoA-acetylating) | H(+) + CO(2) + reduced ferredoxin + acetyl-CoA(4-) <-> CoA + oxidized ferredoxin + pyruvate | intracellular | 1.2.7.-, 1.2.7.1 | Cp3995_0242 or Cp3995_0254 or Cp3995_0480 or Cp3995_1539 | -
Pyruvate:carbon-dioxide ligase (ADP-forming) | pyruvate + ATP + bicarbonate <-> H(+) + oxaloacetate + ADP + phosphate | intracellular | 6.4.1.1 | Cp3995_0481 or Cp3995_0577 or MetaCyc_GJTM_497_MONOMER | -
(S)-malate:NAD+ oxidoreductase | H(+) + NADH(2-) + oxaloacetate <-> NAD(+) + (S)-malate | intracellular | 1.1.1.299, 1.1.1.37, 1.1.1.38 | Cp3995_1635 | -
(S)-malate hydro-lyase (fumarate-forming) | H2O + fumarate(2-) <-> (S)-malate | intracellular | 4.2.1.2 | Cp3995_0749 or MetaCyc_GJTM_772_MONOMER | -
enzyme N6-(dihydrolipoyl)lysine:NAD+ oxidoreductase | H(+) + NADH(2-) + Enzyme N6-(lipoyl)lysine <-> dihydrolipoylprotein + NAD(+) | intracellular | 1.8.1.4 | Cp3995_0242 or Cp3995_0480 or Cp3995_1475 or Cp3995_1539 | -
succinyl-CoA:enzyme N6-(dihydrolipoyl)lysine S-succinyltransferase | dihydrolipoylprotein + succinyl-CoA(5-) <-> CoA + [Dihydrolipoyllysine-residue succinyltransferase] S-succinyldihydrolipoyllysine | intracellular | 2.3.1.61 | Cp3995_1475 or Cp3995_0242 or Cp3995_0480 | -
acetyl-CoA:enzyme N6-(dihydrolipoyl)lysine S-acetyltransferase | dihydrolipoylprotein + acetyl-CoA(4-) <-> CoA + [Dihydrolipoyllysine-residue acetyltransferase] S-acetyldihydrolipoyllysine | intracellular | 2.3.1.12 | Cp3995_0242 or Cp3995_0480 or Cp3995_1539 | -
ATP:oxaloacetate carboxy-lyase (transphosphorylating;phosphoenolpyruvate-forming) | CO(2) + ADP + phosphoenolpyruvate <-> ATP + oxaloacetate | intracellular | 4.1.1.49 | Cp3995_1128 or Cp3995_1997 or MetaCyc_GJTM_1161_MONOMER or MetaCyc_GJTM_2055_MONOMER | -
Isocitrate:NADP+ oxidoreductase | H(+) + oxalatosuccinate(3-) + NADPH <-> NADP(+) + isocitrate(3-) | intracellular | 1.1.1.42 | Cp3995_0464 | -
isocitrate hydro-lyase (cis-aconitate-forming) | H2O + cis-aconitate(3-) <-> isocitrate(3-) | intracellular | 4.2.1.3 | Cp3995_1101 | -
Succinate:ubiquinone oxidoreductase | succinate(2-) + Ubiquinone <-> Ubiquinol + fumarate(2-) | intracellular | 1.3.5.1 | Cp3995_0244 or Cp3995_0245 or Cp3995_0246 | -

Subsystem: Citrate cycle (TCA cycle)